sulfolipid synthesis, prokaryotic pathway in Arabidopsis thaliana
Subsystem of Model Exported from COBRA Toolbox (emilpaulitz/PCM), a genome-scale metabolic model of Arabidopsis thaliana. It holds 3 reactions and 7 genes.

1. sulfoquinovosyl transferase, EC 2.4.1.-
   UDP-6-sulfoquinovose [chloroplast] + [GL0201] DG(18:1(9Z)/16:0), prokaryotic [chloroplastMembrane] → Uridine diphosphate [chloroplast] + H+, proton [chloroplast] + [GL0501] SQDG(18:1(9Z)/16:0), prokaryotic [chloroplastMembrane]
   Genes: lcl_NC_003076.8_prot_NP_001331107.1_40 or lcl_NC_003076.8_prot_NP_568085.2_39

2. omega-6 fatty acid desaturase, chloroplastic, EC 1.14.19.23
   O2, oxygen [chloroplast] + 2 H+, proton [chloroplast] + 2 Reduced ferredoxin [chloroplast] + [GL0501] SQDG(18:1(9Z)/16:0), prokaryotic [chloroplastMembrane] → 2 H2O, water [chloroplast] + 2 Oxidized ferredoxin [chloroplast] + [GL0501] SQDG(18:2(9Z,12Z)/16:0), prokaryotic [chloroplastMembrane]
   Genes: FAD6 [AT4G30950] or lcl_NC_003075.7_prot_NP_194824.1_5628

3. sn-2 acyl-lipid omega-3 desaturase, chloroplastic, EC 1.14.19.35
   O2, oxygen [chloroplast] + 2 H+, proton [chloroplast] + 2 Reduced ferredoxin [chloroplast] + [GL0501] SQDG(18:2(9Z,12Z)/16:0), prokaryotic [chloroplastMembrane] → 2 H2O, water [chloroplast] + 2 Oxidized ferredoxin [chloroplast] + [GL0501] SQDG(18:3(9Z,12Z,15Z)/16:0), prokaryotic [chloroplastMembrane]
   Genes: lcl_NC_003074.8_prot_NP_187727.1_1966 or lcl_NC_003076.8_prot_NP_001190230.1_840 or lcl_NC_003076.8_prot_NP_196177.1_839
   Evidence: PMID 15545277

Genes: FAD6, lcl_NC_003075.7_prot_NP_194824.1_5628, lcl_NC_003074.8_prot_NP_187727.1_1966, lcl_NC_003076.8_prot_NP_001190230.1_840, lcl_NC_003076.8_prot_NP_196177.1_839, lcl_NC_003076.8_prot_NP_001331107.1_40, lcl_NC_003076.8_prot_NP_568085.2_39